One subsystem of Generated by homology with MetaCyc database (JunGeng/Microbiota-D3), a genome-scale metabolic model of Bifidobacterium longum NCC2705: 5 reactions and 6 genes.

- acetyl-CoA + oxaloacetate + H2O => citrate + CoA + H+ in the system. citrate synthase (EC 2.3.3.16, 2.3.3.1), encoded by NP_696881.1. Rhea 16846; KEGG R00351.
- citrate <=> cis-aconitate + H2O in the system. citrate hydro-lyase;citrate dehydratase;citrate hydro-lyase (cis-aconitate-forming);aconitase;aconitate hydratase;Cytoplasmic aconitate hydratase, encoded by NP_696560.1. Rhea 10231; KEGG R01325.
- cis-aconitate + H2O <=> D-threo-isocitrate in the system. D-threo-isocitrate hydro-lyase (cis-aconitate-forming);aconitate hydratase;aconitase, encoded by NP_696560.1. Rhea 22147; KEGG R01900.
- ETR-Quinones + succinate => ETR-Quinols + fumarate in the system. succinate dehydrogenase (quinone) (EC 1.3.5.1), encoded by NP_696114.1 or NP_696115.1. Rhea 40524.
- ATP + CoA + succinate <=> ADP + phosphate + succinyl-CoA in the system. succinyl-CoA synthetase (ADP-forming);succinate-CoA ligase;Succinyl-CoA ligase;succinyl-CoA ligase (EC 6.2.1.5), encoded by NP_695913.1 or NP_695914.1. Rhea 17664; KEGG R00405.

Genes: NP_696881.1, NP_696560.1, NP_696114.1, NP_696115.1, NP_695913.1, NP_695914.1

Subsystem: TCA cycle II (plants and fungi)